AGORA2 Helicobacter pylori MALT: Purine synthesis
Organism: Helicobacter pylori MALT
11 reactions and 3 genes.
Reactions are grouped by the subsystem they have in other AGORA2 strains.

reaction | equation | compartment | EC | gene rule | PMID
ADSL1r: adenylsuccinate lyase | N6-(1,2-Dicarboxyethyl)-AMP ⇌ AMP + Fumarate | cytoplasm | 4.3.2.2 | A607_RS06355 | -
ADSL2r: adenylosuccinate lyase | (S)-2-[5-Amino-1-(5-phospho-D-ribosyl)imidazole-4-carboxamido]succinate ⇌ 5-Amino-1-(5-Phospho-D-ribosyl)imidazole-4-carboxamide + Fumarate | cytoplasm | 4.3.2.2 | A607_RS06355 | -
AICART: Phosphoribosylaminoimidazolecarboxamide Formyltransferase | 10-Formyltetrahydrofolate + 5-Amino-1-(5-Phospho-D-ribosyl)imidazole-4-carboxamide ⇌ 5-Formamido-1-(5-phospho-D-ribosyl)imidazole-4-carboxamide + 5,6,7,8-Tetrahydrofolate | cytoplasm | 2.1.2.3 | - | -
IMPC: IMP Cyclohydrolase | H2O + IMP ⇌ 5-Formamido-1-(5-phospho-D-ribosyl)imidazole-4-carboxamide | cytoplasm | 2.1.2.3, 3.5.4.10 | - | -
GLUPRT: Glutamine Phosphoribosyldiphosphate Amidotransferase | L-glutamine + H2O + 5-Phospho-alpha-D-ribose 1-diphosphate → L-glutamate + Diphosphate + 5-Phospho-beta-D-ribosylamine | cytoplasm | 2.4.2.14 | - | -
PRAGS: phosphoribosylglycinamide synthetase | ATP + Glycine + 5-Phospho-beta-D-ribosylamine → ADP + N1-(5-Phospho-D-ribosyl)glycinamide + H+ + phosphate | cytoplasm | 6.3.4.13 | 1200324.3.951.peg | -
GARFTi: phosphoribosylglycinamide formyltransferase, irreversible | 10-Formyltetrahydrofolate + N1-(5-Phospho-D-ribosyl)glycinamide → N2-Formyl-N1-(5-phospho-D-ribosyl)glycinamide + H+ + 5,6,7,8-Tetrahydrofolate | cytoplasm | 2.1.2.2 | - | -
PRFGS: Phosphoribosylformylglycinamidine Synthase | ATP + N2-Formyl-N1-(5-phospho-D-ribosyl)glycinamide + L-glutamine + H2O → ADP + 2-(Formamido)-N1-(5-phospho-D-ribosyl)acetamidine + L-glutamate + H+ + phosphate | cytoplasm | 6.3.5.3 | - | -
PRAIS: phosphoribosylaminoimidazole synthase | ATP + 2-(Formamido)-N1-(5-phospho-D-ribosyl)acetamidine → ADP + 5-amino-1-(5-phospho-D-ribosyl)imidazole + 2 H+ + phosphate | cytoplasm | 6.3.3.1 | 1200324.3.838_11.peg | -
AIRC4: Phosphoribosylaminoimidazole carboxylase | 5-amino-1-(5-phospho-D-ribosyl)imidazole + ATP + Bicarbonate → 5-amino-1-(5-phospho-D-ribosyl)imidazole-4-carboxylate + ADP + H+ + phosphate | cytoplasm | 4.1.1.21 | - | -
PRASCSi: phosphoribosylaminoimidazolesuccinocarboxamide synthase | 5-amino-1-(5-phospho-D-ribosyl)imidazole-4-carboxylate + L-aspartate + ATP → (S)-2-[5-Amino-1-(5-phospho-D-ribosyl)imidazole-4-carboxamido]succinate + ADP + H+ + phosphate | cytoplasm | 6.3.2.6 | - | -